Cardiolipin Biosynthesis CL(13:0/i-17:0/22:0/a-25:0) (SMP0272712)

Organism: Mus musculus
Category: Metabolite Pathway / Metabolic

Summary
Cardiolipin (CL) is an important component of the inner mitochondrial membrane where it constitutes about 20% of the total lipid composition. It is essential for the optimal function of numerous enzymes that are involved in mitochondrial energy metabolism (Wikipedia). Cardiolipin biosynthesis occurs mainly in the mitochondria, but there also exists an alternative synthesis route for CDP-diacylglycerol that takes place in the endoplasmic reticulum. This second route may supplement this pathway. All membrane-localized enzymes are coloured dark green in the image. First, dihydroxyacetone phosphate (or glycerone phosphate) from glycolysis is used by the cytosolic enzyme glycerol-3-phosphate dehydrogenase [NAD(+)] to synthesize sn-glycerol 3-phosphate. Second, the mitochondrial outer membrane enzyme glycerol-3-phosphate acyltransferase esterifies an acyl-group to the sn-1 position of sn-glycerol 3-phosphate to form 1-acyl-sn-glycerol 3-phosphate (lysophosphatidic acid or LPA). Third, the enzyme 1-acyl-sn-glycerol-3-phosphate acyltransferase converts LPA into phosphatidic acid (PA or 1,2-diacyl-sn-glycerol 3-phosphate) by esterifying an acyl-group to the sn-2 position of the glycerol backbone. PA is then transferred to the inner mitochondrial membrane to continue cardiolipin synthesis. Fourth, magnesium-dependent phosphatidate cytidylyltransferase catalyzes the conversion of PA into CDP-diacylglycerol. Fifth, CDP-diacylglycerol--glycerol-3-phosphate 3-phosphatidyltransferase synthesizes phosphatidylglycerophosphate (PGP). Sixth, phosphatidylglycerophosphatase and protein-tyrosine phosphatase dephosphorylates PGP to form phosphatidylglycerol (PG). Last, cardiolipin synthase catalyzes the synthesis of cardiolipin by transferring a phosphatidyl group from a second CDP-diacylglycerol to PG. It requires a divalent metal cation cofactor.

References
PMID 3027100, PMID 3755721, PMID 3015943, PMID 1721057, PMID 16682971, PMID 16141072